Cardiolipin Biosynthesis CL(18:1(9Z)/18:2(9Z,12Z)/18:1(9Z)/20:4(5Z,8Z,11Z,14Z)) (SMP0094568, PW095589)

Organism: Rattus norvegicus
Category: Metabolic

Description:
Cardiolipin (CL) is an important component of the inner mitochondrial membrane where it constitutes about 20% of the total lipid composition. It is essential for the optimal function of numerous enzymes that are involved in mitochondrial energy metabolism (Wikipedia). Cardiolipin biosynthesis occurs mainly in the mitochondria, but there also exists an alternative synthesis route for CDP-diacylglycerol that takes place in the endoplasmic reticulum. This second route may supplement this pathway. All membrane-localized enzymes are coloured dark green in the image. First, dihydroxyacetone phosphate (or glycerone phosphate) from glycolysis is used by the cytosolic enzyme glycerol-3-phosphate dehydrogenase [NAD(+)] to synthesize sn-glycerol 3-phosphate. Second, the mitochondrial outer membrane enzyme glycerol-3-phosphate acyltransferase esterifies an acyl-group to the sn-1 position of sn-glycerol 3-phosphate to form 1-acyl-sn-glycerol 3-phosphate (lysophosphatidic acid or LPA). Third, the enzyme 1-acyl-sn-glycerol-3-phosphate acyltransferase converts LPA into phosphatidic acid (PA or 1,2-diacyl-sn-glycerol 3-phosphate) by esterifying an acyl-group to the sn-2 position of the glycerol backbone. PA is then transferred to the inner mitochondrial membrane to continue cardiolipin synthesis. Fourth, magnesium-dependent phosphatidate cytidylyltransferase catalyzes the conversion of PA into CDP-diacylglycerol. Fifth, CDP-diacylglycerol--glycerol-3-phosphate 3-phosphatidyltransferase synthesizes phosphatidylglycerophosphate (PGP). Sixth, phosphatidylglycerophosphatase and protein-tyrosine phosphatase dephosphorylates PGP to form phosphatidylglycerol (PG). Last, cardiolipin synthase catalyzes the synthesis of cardiolipin by transferring a phosphatidyl group from a second CDP-diacylglycerol to PG. It requires a divalent metal cation cofactor.

Proteins:
Phosphatidate cytidylyltransferase (Cds2, G3V8W2); Phosphatidylglycerophosphatase and protein-tyrosine phosphatase 1 (Ptpmt1, G3V7B6); CDP-diacylglycerol--glycerol-3-phosphate 3-phosphatidyltransferase (Pgs1, D4A5W8); Cardiolipin synthase (CMP-forming) (Crls1, Q5U2V5); Glycerol-3-phosphate dehydrogenase [NAD(+)] (Gpd1l, D3ZAP9); Glycerol-3-phosphate acyltransferase 2, mitochondrial (Gpat2, D3ZI76); 1-acylglycerol-3-phosphate O-acyltransferase 1

Metabolites:
CDP-DG(18:1(9Z)/18:2(9Z,12Z)); CDP-DG(18:1(9Z)/20:4(5Z,8Z,11Z,14Z)); CL(18:1(9Z)/18:2(9Z,12Z)/18:1(9Z)/20:4(5Z,8Z,11Z,14Z)); Coenzyme A; Cytidine monophosphate; Cytidine triphosphate; Dihydroxyacetone phosphate; Glycerol 3-phosphate; Hydrogen Ion; LPA(18:1(9Z)/0:0); Linoleoyl-CoA; NAD; NADH; Oleoyl-CoA; PA(18:1(9Z)/18:2(9Z,12Z)); PG(18:1(9Z)/18:2(9Z,12Z)); PGP(18:1(9Z)/18:2(9Z,12Z)); Phosphate; Pyrophosphate; Water

Reactions:
1. NADH + Dihydroxyacetone phosphate + Hydrogen Ion => NAD + Glycerol 3-phosphate; catalysed by Glycerol-3-phosphate dehydrogenase [NAD(+)], cytoplasmic (Gpd1l)
2. Oleoyl-CoA + Glycerol 3-phosphate => Coenzyme A + LPA(18:1(9Z)/0:0); catalysed by Glycerol-3-phosphate acyltransferase 2, mitochondrial (Gpat2)
3. Linoleoyl-CoA + LPA(18:1(9Z)/0:0) => Coenzyme A + PA(18:1(9Z)/18:2(9Z,12Z)); catalysed by 1-acylglycerol-3-phosphate O-acyltransferase 1
4. Transport: PA(18:1(9Z)/18:2(9Z,12Z)) [Mitochondrial Outer Membrane] => PA(18:1(9Z)/18:2(9Z,12Z)) [Mitochondrial Inner Membrane]
5. Cytidine triphosphate + PA(18:1(9Z)/18:2(9Z,12Z)) => CDP-DG(18:1(9Z)/18:2(9Z,12Z)) + Pyrophosphate; catalysed by Phosphatidate cytidylyltransferase (Cds2); EC 2.7.7.41
6. CDP-DG(18:1(9Z)/18:2(9Z,12Z)) + Glycerol 3-phosphate => Cytidine monophosphate + PGP(18:1(9Z)/18:2(9Z,12Z)); catalysed by CDP-diacylglycerol--glycerol-3-phosphate 3-phosphatidyltransferase (Pgs1); EC 2.7.8.5
7. Water + PGP(18:1(9Z)/18:2(9Z,12Z)) => PG(18:1(9Z)/18:2(9Z,12Z)) + Phosphate; catalysed by Phosphatidylglycerophosphatase and protein-tyrosine phosphatase 1 (Ptpmt1)
8. PG(18:1(9Z)/18:2(9Z,12Z)) + CDP-DG(18:1(9Z)/20:4(5Z,8Z,11Z,14Z)) => CL(18:1(9Z)/18:2(9Z,12Z)/18:1(9Z)/20:4(5Z,8Z,11Z,14Z)) + Cytidine monophosphate; catalysed by Cardiolipin synthase (CMP-forming) (Crls1)

Linked pathways:
Glycolysis via Dihydroxyacetone phosphate